One subsystem of Listeria_monocytogenes_4b_F2365 (opencobra/cobratoolbox), a genome-scale metabolic model of Listeria monocytogenes ATCC 19115: 7 reactions and 4 genes.

- Acetyl-CoA + L-glutamate(1-) -> H+ + CoA + N-acetyl-L-glutamate(2-) in the cytosol. N-acetylglutamate synthase (EC 2.3.1.1), encoded by 265669.14.peg.1601.
- H2O + N(2)-acetyl-L-ornithine <-> acetate + Ornithine in the cytosol. Acetylornithine deacetylase, reversible, encoded by 265669.14.peg.285.
- Carbamoyl phosphate + Ornithine <-> H+ + phosphate + L-citrulline in the cytosol. ornithine carbamoyltransferase (EC 2.1.3.3), encoded by 265669.14.peg.1598.
- H+ + Ornithine -> CO2 + Putrescine in the cytosol. Ornithine Decarboxylase (EC 4.1.1.17), no gene assigned.
- S-Adenosylmethioninamine + Putrescine -> H+ + 5-Methylthioadenosine + Spermidine in the cytosol. spermidine synthase (EC 2.5.1.16), no gene assigned.
- NADP+ + phosphate + 2-acetamido-5-oxopentanoate <-> H+ + NADPH + N-acetyl-L-gamma-glutamyl phosphate(3-) in the cytosol. N-acetyl-g-glutamyl-phosphate reductase (EC 1.2.1.38), encoded by 265669.14.peg.1602.
- L-Glutamate 5-semialdehyde -> H2O + H+ + 1-Pyrroline-5-carboxylate in the cytosol. L-glutamate 5-semialdehyde dehydratase (spontaneous), no gene assigned.

Genes: 265669.14.peg.1601, 265669.14.peg.285, 265669.14.peg.1602, 265669.14.peg.1598

Subsystem: Urea cycle